AGORA2 Bifidobacterium longum subsp longum CMCC P0001: genome-scale metabolic model of Bifidobacterium longum subsp longum CMCC P0001 (version 2.01)
AGORA2 reconstructs the metabolism of human-associated microbes: drafts from KBase/ModelSEED refined with the DEMETER pipeline (Heinken et al. 2023, PMID 36658342).

The model has 2165 reactions, 1957 metabolites and 886 genes. Metabolites by compartment: cytosol 1481, extracellular space 476.

Subsystems (reactions, genes):
- Exchange/demand reaction: 494, 112
- Transport, extracellular: 482, 93
- Drug metabolism: 172, 3
- Glycerophospholipid metabolism: 131, 30
- Fatty acid synthesis: 54, 5
- Nucleotide interconversion: 54, 45
- Cell wall biosynthesis: 37, 23
- Valine, leucine, and isoleucine metabolism: 27, 16
- Folate metabolism: 26, 25
- Glycolysis/gluconeogenesis: 25, 33
- Arginine and proline metabolism: 23, 32
- Starch and sucrose metabolism: 23, 24
- Xenobiotics metabolism: 23, 21
- Ubiquinone and other terpenoid-quinone biosynthesis: 20, 2
- Methionine and cysteine metabolism: 20, 28
- Pentose phosphate pathway: 20, 27
- Flavonoid, isoflavonoid, and polyphenol metabolism: 19, 20
- Citric acid cycle: 18, 11
- Peptide metabolism: 18, 3
- NAD metabolism: 18, 24
- Aminosugar metabolism: 17, 18
- Glycine, serine, alanine, and threonine metabolism: 17, 20
- Vitamin B12 metabolism: 16, 1
- Pyruvate metabolism: 15, 25
- Terpenoid backbone biosynthesis: 15, 13
- Pyrimidine catabolism: 15, 15
- Galactose metabolism: 14, 27
- Histidine metabolism: 14, 19
- Pentose and glucuronate interconversions: 13, 22
- Tryptophan metabolism: 13, 16
- Plant polysaccharide degradation: 12, 19
- Fructose and mannose metabolism: 12, 22
- Purine synthesis: 12, 13
- Thiamine metabolism: 12, 16
- Vitamin B2 metabolism: 12, 13
- Pyrimidine synthesis: 12, 17
- Phenylalanine metabolism: 12, 21
- Lysine metabolism: 11, 15
- Miscellaneous: 11, 14
- CoA synthesis: 10, 9
- Propanoate metabolism: 9, 21
- Urea cycle: 9, 10
- Alanine and aspartate metabolism: 9, 12
- Glutamate metabolism: 9, 12
- Bile acid metabolism: 9, 3
- Beta-alanine metabolism: 8, 11
- Tyrosine metabolism: 8, 17
- Vitamin B6 metabolism: 8, 11
- Purine catabolism: 7, 13
- Inositol phosphate metabolism: 7, 4
- Heme synthesis: 7, 1
- N-glycan degradation: 6, 20
- Fatty acid oxidation: 6, 5
- Sphingolipid metabolism: 6, 16
- Reactions with no subsystem: 6, 9
- Sulfur metabolism: 5, 10
- Glutathione metabolism: 5, 5
- Nucleotide salvage pathway: 4, 5
- Glyoxylate and dicarboxylate metabolism: 4, 6
- Vitamin A metabolism: 4, 5
- Butanoate metabolism: 3, 4
- Methane metabolism: 3, 3
- Cholesterol metabolism: 3, 1
- Selenoamino acid metabolism: 3, 4
- Fatty acid biosynthesis: 3, 1
- Unassigned: 3, 2
- Zeatin biosynthesis: 2, 2
- Toluene degradation: 2, 2
- Aminobenzoate degradation: 2, 4
- Atrazine degradation: 2, 4
- Ascorbate and aldarate metabolism: 2, 5
- Squalene and cholesterol synthesis: 2, 3
- O-glycan degradation: 2, 6
- Lipopolysaccharide biosynthesis: 2, 3
- tRNA Charging: 2, 1
- Geraniol degradation: 2, 3
- Bile acid synthesis: 2, 6
- Histone phosphorylation: 2, 4
- Limonene and pinene degradation: 2, 2
- Others: 2, 4
- Biotin metabolism: 1, 1
- C5-branched dibasic acid metabolism: 1, 1
- Steroid metabolism: 1, 1
- Diphthamide synthesis: 1, 1
- Heparan sulfate degradation: 1, 4
- Tetrahydrobiopterin metabolism: 1, 1
- Glycosphingolipid metabolism: 1, 11
- Primary amine metabolism: 1, 1
- Cyanoamino acid metabolism: 1, 2
- Oxidative phosphorylation: 1, 2
- Lipoate metabolism: 1, 1
- Taurine and hypotaurine metabolism: 1, 2
- Nucleotide sugar metabolism: 1, 4
- ROS detoxification: 1, 2